inosine-5'-phosphate biosynthesis II in an organism or community that the file does not name
Subsystem of L_lactis_NZ9000 (DriesClose/Validation-PaRMMoSaHN), a genome-scale metabolic model of an organism or community that the file does not name. It holds 5 reactions and 3 genes.

- Adenylosuccinate ⇌ AMP + Fumarate in the cytosol. N6-(1,2-dicarboxyethyl)AMP AMP-lyase (fumarate-forming) (EC 4.3.2.2), encoded by KDHFCO_04125.
- SAICAR ⇌ H+ + Fumarate + AICAR in the cytosol. 1-(5'-Phosphoribosyl)-5-amino-4-(N-succinocarboxamide)-imidazole AMP-lyase (EC 4.3.2.2), encoded by KDHFCO_04125.
- 10-Formyltetrahydrofolate + AICAR ⇌ Tetrahydrofolate + FAICAR in the cytosol. 10-Formyltetrahydrofolate:5'-phosphoribosyl-5-amino-4-imidazolecarboxamide formyltransferase (EC 2.1.2.3), encoded by KDHFCO_05210.
- H2O + IMP ⇌ FAICAR in the cytosol. IMP 1,2-hydrolase (decyclizing) (EC 3.5.4.10), encoded by KDHFCO_05210.
- ATP + L-Aspartate + 5'-Phosphoribosyl-4-carboxy-5-aminoimidazole → Phosphate + H+ + ADP + SAICAR in the cytosol. 1-(5-Phosphoribosyl)-5-amino-4-carboxyimidazole:L-aspartate ligase (ADP-forming) (EC 6.3.2.6), encoded by KDHFCO_05085.

Genes: KDHFCO_04125, KDHFCO_05210, KDHFCO_05085